Taurine and hypotaurine metabolism in Lactiplantibacillus plantarum
Subsystem of Lactobacillus plantarum strain E2C2 (Tjmoutinho/Lactobacillus), a genome-scale metabolic model of Lactiplantibacillus plantarum. It holds 3 reactions and 6 genes.
The model file names no subsystems; reactions are grouped by the subsystem or pathway that their identifiers have in BiGG, VMH, KEGG or MetaCyc, so a group may be only a fragment of its pathway.

- ATP + Acetate <-> ADP + Acetylphosphate in the cytosol. ATP:acetate phosphotransferase (EC 2.7.2.1, 2.7.2.15), encoded by 1590_._193_._peg_._1462 or 1590_._193_._peg_._307 or 1590_._193_._peg_._400.
- Phosphate + Acetyl-CoA <-> CoA + Acetylphosphate in the cytosol. acetyl-CoA:phosphate acetyltransferase (EC 2.3.1.8), encoded by 1590_._193_._peg_._784.
- L-Arginine + Taurine <-> Ornithine + Taurocyamine in the cytosol. L-arginine:taurine amidinotransferase (EC 2.1.4.1), encoded by 1590_._193_._peg_._4 or 1590_._193_._peg_._65.